# Base excision repair - Chlamydia psittaci 01DC11
KEGG pathway chs03410
Organism: Chlamydia psittaci 01DC11 (Prokaryotes > Bacteria > Chlamydiota > Chlamydia)
Projected from a reference pathway through KEGG orthologs, so not all of it need apply to this organism.
Class: Genetic Information Processing > Replication and repair

[Genes]
CPS0A_1008: putative DNA repair protein [K10773; EC 3.2.2.-, 4.2.99.18]
ung (CPS0A_1066): uracil-DNA glycosylase [K03648; EC 3.2.2.27]
mutY (CPS0A_0431): putative A/G-specific adenine glycosylase [K03575; EC 3.2.2.31]
CPS0A_0271: DNA-3-methyladenine glycosylase [K03652; EC 3.2.2.21]
CPS0A_0014: endonuclease IV [K01151; EC 3.1.21.2]
recJ (CPS0A_0209): single-stranded-DNA-specific exonuclease [K07462; EC 3.1.-.-]
ligA (CPS0A_0668): NAD-dependent DNA ligase [K01972; EC 6.5.1.2]
